R_gnavus (DriesClose/Validation-PaRMMoSaHN): ARGSYN-SUCC-PWY
Organism: an organism or community that the file does not name
5 reactions and 5 genes.

- H2O + 2 ATP + L-Glutamine + H2CO3 => Phosphate + 2 H+ + 2 ADP + L-Glutamate + Carbamoylphosphate in the cytosol. hydrogen-carbonate:L-glutamine amido-ligase (ADP-forming, carbamate-phosphorylating) (EC 6.3.5.5, 2.7.2.9), encoded by BPNJPA_10590 and BPNJPA_10595. KEGG R00575; MetaNetX MNXR96485.
- 2-Oxoglutarate + N2-Succinyl-L-ornithine <=> L-Glutamate + N-Succinyl-L-glutamate 5-semialdehyde in the cytosol. N2-succinyl-L-ornithine:2-oxoglutarate 5-aminotransferase (EC 2.6.1.81), encoded by BPNJPA_09905. KEGG R04217; MetaNetX MNXR104477.
- ATP + L-Aspartate + Citrulline => PPi + 2 H+ + AMP + L-Argininosuccinate in the cytosol. L-Citrulline:L-aspartate ligase (AMP-forming) (EC 6.3.4.5), encoded by BPNJPA_09945. MetaNetX MNXR95949.
- L-Argininosuccinate <=> L-Arginine + Fumarate in the cytosol. 2-(Nomega-L-arginino)succinate arginine-lyase (fumarate-forming) (EC 4.3.2.1), encoded by BPNJPA_05030. MetaNetX MNXR95948.
- NH3 + 2 ATP + H2CO3 => Phosphate + 2 H+ + 2 ADP + Carbamoylphosphate in the cytosol. rxn07456 (EC 6.3.5.5, 2.7.2.9), encoded by BPNJPA_10590 and BPNJPA_10595. KEGG R07641; MetaNetX MNXR96486.

Genes: BPNJPA_10590, BPNJPA_10595, BPNJPA_05030, BPNJPA_09945, BPNJPA_09905